Path2Models BMID000000142774: Lysine degradation
Organism: Flexibacter litoralis (strain ATCC 23117 / DSM 6794 / NBRC 15988 / NCIMB 1366 / Sio-4)
6 reactions and 8 genes.
The model assigns no subsystems; reactions are grouped by the KEGG pathway of their KEGG reaction, so a group may be only a fragment of its pathway. Arrows are two-way because the pipeline did not curate directions.

- H(+) + NADH(2-) + acetoacetyl-CoA(4-) <=> (S)-3-hydroxybutanoyl-CoA(4-) + NAD(+) in the intracellular. (S)-3-Hydroxybutanoyl-CoA:NAD+ oxidoreductase (EC 1.1.1.157, 1.1.1.211, 1.1.1.35), encoded by Fleli_3467 or Fleli_1400. KEGG R01975.
- H2O + crotonoyl-CoA(4-) <=> (S)-3-hydroxybutanoyl-CoA(4-) in the intracellular. (S)-3-Hydroxybutanoyl-CoA hydro-lyase (EC 4.2.1.-, 4.2.1.116, 4.2.1.17, 4.2.1.55), encoded by Fleli_3516. KEGG R03026.
- CoA + acetoacetyl-CoA(4-) <=> 2 acetyl-CoA(4-) in the intracellular. Acetyl-CoA:acetyl-CoA C-acetyltransferase (EC 2.3.1.16, 2.3.1.9), encoded by Fleli_1909. KEGG R00238.
- 2 H(+) + 2-oxoadipate(2-) + Enzyme N6-(lipoyl)lysine <=> CO(2) + [Dihydrolipoyllysine-residue succinyltransferase] S-glutaryldihydrolipoyllysine in the intracellular. 2-Oxoadipate:lipoamde 2-oxidoreductase(decarboxylating and acceptor-succinylating) (EC 1.2.4.2), encoded by Fleli_3692. KEGG R01940.
- dihydrolipoylprotein + glutaryl-CoA(5-) <=> CoA + [Dihydrolipoyllysine-residue succinyltransferase] S-glutaryldihydrolipoyllysine in the intracellular. Glutaryl-CoA:dihydrolipoamide S-succinyltransferase (EC 2.3.1.61), encoded by Fleli_0218 or Fleli_1168. KEGG R02571.
- CO(2) + crotonoyl-CoA(4-) + a reduced electron-transfer flavoprotein <=> Electron-transferring flavoprotein + glutaryl-CoA(5-) in the intracellular. Glutaryl-CoA:(acceptor) 2,3-oxidoreductase (decarboxylating) (EC 1.3.8.6, 1.3.99.7), encoded by Fleli_1589. KEGG R02488.

Genes: Fleli_3467, Fleli_1400, Fleli_1909, Fleli_3692, Fleli_1589, Fleli_0218, Fleli_1168, Fleli_3516